One subsystem of AGORA 1.03 Prevotella pallens ATCC 700821, a genome-scale metabolic model of Prevotella pallens ATCC 700821: 6 reactions and 7 genes.

reaction | equation | compartment | EC | gene rule | PMID
arabinose-5-phosphate isomerase | D-ribulose 5-phosphate(2-) ⇌ D-Arabinose 5-phosphate | cytosol | 5.3.1.13 | g.28900.CDS.852 | -
L-arabinose isomerase | L-arabinose ⇌ L-Ribulose | cytosol | 5.3.1.4, 5.3.1.5 | g.28900.CDS.989 | -
D ribose aldose ketose isomerase | D-ribose ⇌ D-ribulose | cytosol | - | g.28900.CDS.1347 | -
L-ribulose-5-phosphate 3-epimerase | L-Ribulose 5-phosphate ⇌ L-Xylulose 5-phosphate | cytosol | - | 997353.4.peg.1214 | -
UDPglucoseNAD+ oxidoreductase | H2O + 2 NAD+ + UDPglucose ⇌ 3 H+ + 2 NADH + UDP-D-glucuronate | cytosol | - | g.28900.CDS.1830 or g.28900.CDS.2401 | -
xylose isomerase | aldehydo-D-xylose ⇌ D-xylulose | cytosol | 5.3.1.5 | g.28900.CDS.1580 | -

Subsystem: Pentose and glucuronate interconversions